One subsystem of EMBL GEMs Yersinia enterocolitica subsp enterocolitica 8081, a genome-scale metabolic model of Yersinia enterocolitica subsp enterocolitica 8081: 24 reactions and 36 genes.
The model file names no subsystems; reactions are grouped by the subsystem or pathway that their identifiers have in BiGG, VMH, KEGG or MetaCyc, so a group may be only a fragment of its pathway.

- Ethanol + NADP+ ⇌ Acetaldehyde + H+ + NADPH in the cytosol. Alcohol dehydrogenase (ethanol, NADP) (EC 1.1.1.1, 1.1.1.184, 1.1.1.2), encoded by YP_001007877.1.
- D-Glycerate 2-phosphate ⇌ H2O + Phosphoenolpyruvate in the cytosol. Enolase (EC 4.2.1.11), encoded by YP_001005091.1.
- ADP + H+ + Phosphoenolpyruvate → ATP + Pyruvate in the cytosol. Pyruvate kinase (EC 2.7.1.40), encoded by YP_001005926.1 or YP_001006404.1 or YP_001006604.1.
- CoA + NAD+ + Pyruvate → Acetyl-CoA + CO2 + NADH in the cytosol. Pyruvate dehydrogenase (EC 2.3.1.12), encoded by YP_001005045.1 and YP_001005046.1 and YP_001005047.1.
- ATP + H2O + Pyruvate → AMP + 2 H+ + Phosphoenolpyruvate + Phosphate in the cytosol. Phosphoenolpyruvate synthase (EC 2.7.9.2), encoded by YP_001006416.1.
- D-Glucose 1-phosphate + H2O → D-Glucose + Phosphate in the periplasm. Glucose-1-phosphatase (EC 3.1.3.10), encoded by YP_001005617.1.
- D-Glycerate 2-phosphate ⇌ 3-Phospho-D-glycerate in the cytosol. Phosphoglycerate mutase (EC 5.4.2.12), encoded by YP_001004471.1 or YP_001004947.1 or YP_001006372.1 or YP_001007113.1.
- 3-Phospho-D-glycerate + ATP ⇌ 3-Phospho-D-glyceroyl phosphate + ADP in the cytosol. Phosphoglycerate kinase (EC 2.7.2.3), encoded by YP_001007580.1.
- Glyceraldehyde 3-phosphate + NAD+ + Phosphate ⇌ 3-Phospho-D-glyceroyl phosphate + H+ + NADH in the cytosol. Glyceraldehyde-3-phosphate dehydrogenase (EC 1.2.1.59), encoded by YP_001006493.1.
- D-Fructose 6-phosphate ⇌ Dihydroxyacetone + Glyceraldehyde 3-phosphate in the cytosol. Fructose 6-phosphate aldolase (EC 4.1.2), encoded by YP_001006232.1.
- D-Fructose 1,6-bisphosphate ⇌ Dihydroxyacetone phosphate + Glyceraldehyde 3-phosphate in the cytosol. Fructose-bisphosphate aldolase (EC 4.1.2.13), encoded by YP_001004884.1 or YP_001007579.1.
- Dihydroxyacetone phosphate ⇌ Glyceraldehyde 3-phosphate in the cytosol. Triose-phosphate isomerase (EC 5.3.1.1), encoded by YP_001004487.1.
- D-Fructose 1,6-bisphosphate + H2O → D-Fructose 6-phosphate + Phosphate in the cytosol. Fructose-bisphosphatase (EC 3.1.3.11), encoded by YP_001004492.1 or YP_001004782.1.
- ATP + D-Fructose 6-phosphate → ADP + D-Fructose 1,6-bisphosphate + H+ in the cytosol. Phosphofructokinase (EC 2.7.1.11), encoded by YP_001004483.1.
- D-Glucose 6-phosphate ⇌ D-Fructose 6-phosphate in the cytosol. Glucose-6-phosphate isomerase (EC 5.3.1.9), encoded by YP_001008017.1.
- D-Glucose 1-phosphate + H2O → D-Glucose + Phosphate in the cytosol. Glucose-1-phosphatase (EC 3.1.3.10), encoded by YP_001005617.1.
- ATP + D-Glucose → ADP + D-Glucose 6-phosphate + H+ in the cytosol. Hexokinase (D-glucose:ATP) (EC 2.7.1.2), encoded by YP_001005548.1 or YP_001006275.1 or YP_001007170.1.
- D-Glucose 6-phosphate + H2O → D-Glucose + Phosphate in the cytosol. Glucose-6-phosphate phosphatase (EC 3.1.3.9), encoded by YP_001006720.1.
- Glycogen → Branching glycogen in the cytosol. 1,4-alpha-glucan branching enzyme (glycogen -> bglycogen) (EC 2.4.1.18), encoded by YP_001008157.1.
- Branching glycogen + Phosphate → D-Glucose 1-phosphate in the cytosol. Glycogen phosphorylase (EC 2.4.1.1), encoded by YP_001008137.1 or YP_001008153.1.
- ATP + D-Glucose 1-phosphate + H+ → ADPglucose + Diphosphate in the cytosol. Glucose-1-phosphate adenylyltransferase (EC 2.7.7.27), encoded by YP_001006800.1 or YP_001008155.1.
- ADPglucose → ADP + Glycogen + H+ in the cytosol. Glycogen synthase (ADPGlc) (EC 2.4.1.21), encoded by YP_001004902.1 or YP_001008154.1.
- Glycogen + Phosphate → D-Glucose 1-phosphate in the cytosol. Glycogen phosphorylase, encoded by YP_001008137.1 or YP_001008153.1.
- Branching glycogen → Glycogen in the cytosol. Glycogen debranching enzyme (bglycogen -> glycogen) (EC 2.4.1.18), encoded by YP_001008156.1.

Genes: YP_001007877.1, YP_001005091.1, YP_001006232.1, YP_001004884.1, YP_001007579.1, YP_001004492.1, YP_001004782.1, YP_001005617.1, YP_001006720.1, YP_001006493.1, YP_001008157.1, YP_001008137.1, YP_001008153.1, YP_001004902.1, YP_001008154.1, YP_001008156.1, YP_001006800.1, YP_001008155.1, YP_001005548.1, YP_001006275.1, YP_001007170.1, YP_001005045.1, YP_001005046.1, YP_001005047.1, YP_001004483.1, YP_001008017.1, YP_001007580.1, YP_001004471.1, YP_001004947.1, YP_001006372.1, YP_001007113.1, YP_001006416.1, YP_001005926.1, YP_001006404.1, YP_001006604.1, YP_001004487.1

Subsystem: Glycolysis / Gluconeogenesis